Akkermansia muciniphila ATCC BAA 835 (maitevs/proyecto_redes): Terpenoid backbone biosynthesis
Organism: Akkermansia muciniphila
8 reactions and 6 genes.
The model file names no subsystems; reactions are grouped by the subsystem or pathway that their identifiers have in BiGG, VMH, KEGG or MetaCyc, so a group may be only a fragment of its pathway.

reaction | equation | compartment | EC | gene rule | PMID
DMPPS2r: 4-hydroxy-3-methylbut-2-enyl diphosphate reductase (NADP), reversible | 2 H+ + NADPH + 1-hydroxy-2-methyl-2-(E)-butenyl 4-diphosphate <=> H2O + NADP+ + Dimethylallyl diphosphate | cytosol | - | 349741.23.peg.1950 | -
DXPRIr: 1-deoxy-D-xylulose reductoisomerase, reversible | 1-deoxy-D-xylulose 5-phosphate + H+ + NADPH <=> 2-C-methyl-D-erythritol 4-phosphate + NADP+ | cytosol | - | 349741.23.peg.2057 | -
IPDPS2: Isopentenyl-diphosphateNAD(P)+ oxidoreductase | H+ + 1-hydroxy-2-methyl-2-(E)-butenyl 4-diphosphate + NADPH => H2O + Isopentenyl diphosphate + NADP+ | cytosol | - | 349741.23.peg.1950 | -
GGTT: Geranylgeranyltranstransferase | 2-trans,6-trans,10-trans-geranylgeranyl diphosphate(3-) + Isopentenyl diphosphate => All-trans-Pentaprenyl diphosphate + Diphosphate | cytosol | 2.5.1.81 | 349741.23.peg.1492 or 349741.23.peg.1893 | -
PPTT: Trans-pentaprenyltranstransferase | Isopentenyl diphosphate + All-trans-Pentaprenyl diphosphate => Diphosphate + All-trans-Hexaprenyl diphosphate + H+ | cytosol | 2.5.1.- | 349741.23.peg.1492 or 349741.23.peg.1893 | -
HETT: All-trans-Heptaprenyltransferase | All-trans-Heptaprenyl diphosphate + Isopentenyl diphosphate => All-trans-Octaprenyl diphosphate + Diphosphate | cytosol | - | 349741.23.peg.1492 or 349741.23.peg.1893 | -
PPHTDK: Geranylgeranyltransferase | Prephytoene diphosphate <=> Phytoene + Diphosphate | cytosol | - | 349741.23.peg.424 or 349741.23.peg.1729 | -
PPHTDT: Geranylgeranyltransferase | Prephytoene diphosphate <=> 15-cis-Phytoene + Diphosphate | cytosol | - | 349741.23.peg.424 or 349741.23.peg.1729 | -

Genes: 349741.23.peg.1950, 349741.23.peg.2057, 349741.23.peg.1492, 349741.23.peg.1893, 349741.23.peg.424, 349741.23.peg.1729